Path2Models BMID000000142769: Pentose and glucuronate interconversions
Organism: Sulfolobus acidocaldarius Ron12/I
1 reaction and 1 gene.
The model assigns no subsystems; reactions are grouped by the KEGG pathway of their KEGG reaction, so a group may be only a fragment of its pathway. Arrows are two-way because the pipeline did not curate directions.

- H(+) + D-xylulose 5-phosphate(2-) + ADP ⇌ ATP + D-Xylulose in the intracellular. ATP:D-xylulose 5-phosphotransferase (EC 2.7.1.17), encoded by SACRON12I_RS05050 [SacRon12I_05125].